guanosine deoxyribonucleotides de novo biosynthesis I in an organism or community that the file does not name
Subsystem of AC (cumbof/muODE), a genome-scale metabolic model of an organism or community that the file does not name. It holds 17 reactions and 3 genes.

reaction | equation | compartment | EC | gene rule | PMID
ATP:2'-deoxy-5-hydroxymethylcytidine-5'-diphosphate phosphotransferase | ATP + 2'-Deoxy-5-hydroxymethylcytidine-5'-diphosphate <=> ADP + 2'-Deoxy-5-hydroxymethylcytidine-5'-triphosphate | cytosol | 2.7.4.6 | CP102254_1_3083 | -
ATP:UDP phosphotransferase | ATP + UDP <=> ADP + UTP | cytosol | 2.7.4.6 | CP102254_1_3083 | -
ATP:GDP phosphotransferase | ATP + GDP <=> ADP + GTP | cytosol | 2.7.4.6 | CP102254_1_3083 | -
ATP:nucleoside-diphosphate phosphotransferase | ATP + NDP <=> ADP + NTP | cytosol | 2.7.4.6 | CP102254_1_3083 | -
ATP:CDP phosphotransferase | ATP + CDP <=> ADP + CTP | cytosol | 2.7.4.6 | CP102254_1_3083 | -
ATP:IDP phosphotransferase | ATP + IDP <=> ADP + ITP | cytosol | 2.7.4.6 | CP102254_1_3083 | -
ATP:dTDP phosphotransferase | ATP + dTDP <=> ADP + TTP | cytosol | 2.7.4.6 | CP102254_1_3083 | -
ATP:dIDP phosphotransferase | ATP + dIDP <=> ADP + dITP | cytosol | 2.7.4.6 | CP102254_1_3083 | -
ATP:dADP phosphotransferase | ATP + dADP <=> ADP + dATP | cytosol | 2.7.4.6 | CP102254_1_3083 | -
ATP:dGDP phosphotransferase | ATP + dGDP <=> ADP + dGTP | cytosol | 2.7.4.6 | CP102254_1_3083 | -
ATP:dCDP phosphotransferase | ATP + dCDP <=> ADP + dCTP | cytosol | 2.7.4.6 | CP102254_1_3083 | -
ATP:dUDP phosphotransferase | ATP + dUDP <=> ADP + dUTP | cytosol | 2.7.4.6 | CP102254_1_3083 | -
2'-Deoxyadenosine 5'-diphosphate:oxidized-thioredoxin 2'-oxidoreductase | ADP + trdrd => H2O + dADP + trdox | cytosol | 1.17.4.1 | CP102254_1_3180 and CP102254_1_3181 | -
2'-Deoxyribonucleoside diphosphate:oxidized-thioredoxin 2'-oxidoreductase | H2O + trdox + 2'-Deoxyribonucleoside diphosphate <=> trdrd + Ribonucleoside diphosphate | cytosol | 1.17.4.1 | CP102254_1_3180 and CP102254_1_3181 | -
2'-Deoxyguanosine 5'-diphosphate:oxidized-thioredoxin 2'-oxidoreductase | GDP + trdrd => H2O + dGDP + trdox | cytosol | 1.17.4.1 | CP102254_1_3180 and CP102254_1_3181 | -
2'-Deoxyuridine 5'-diphosphate:oxidized-thioredoxin 2'-oxidoreductase | UDP + trdrd => H2O + dUDP + trdox | cytosol | 1.17.4.1 | CP102254_1_3180 and CP102254_1_3181 | -
2'-Deoxycytidine diphosphate:oxidized-thioredoxin 2'-oxidoreductase | CDP + trdrd => H2O + dCDP + trdox | cytosol | 1.17.4.1 | CP102254_1_3180 and CP102254_1_3181 | -

Genes: CP102254_1_3083, CP102254_1_3180, CP102254_1_3181